# Nucleotide metabolism - Paenibacillus donghaensis
KEGG pathway pdh01232
Organism: Paenibacillus donghaensis (Prokaryotes > Bacteria > Bacilli > Paenibacillus)
The steps and any description are KEGG's general ones. This genome's genes are matched to them by orthology.
Class: Pathway map

## Deoxyribonucleotide biosynthesis, ADP/GDP/CDP/UDP => dATP/dGTP/dCTP/dUTP (module M00053, complete in this genome)
Step 1: ADP => dADP. dADP + Thioredoxin disulfide + H2O <=> Thioredoxin + ADP (R02017, EC 1.17.4.1). Catalysed by ribonucleoside-diphosphate reductase alpha chain: B9T62_07930, B9T62_18395, B9T62_34400; ribonucleoside-diphosphate reductase beta chain: nrdF (B9T62_18390), B9T62_34395.
Step 2: dADP <=> dATP. ATP + dADP <=> ADP + dATP (R01137, EC 2.7.4.6). Catalysed by nucleoside-diphosphate kinase: B9T62_20200.
Step 3: New starting compound: GDP => dGDP. dGDP + Thioredoxin disulfide + H2O <=> GDP + Thioredoxin (R02019, EC 1.17.4.1). Catalysed by ribonucleoside-diphosphate reductase alpha chain: B9T62_07930, B9T62_18395, B9T62_34400; ribonucleoside-diphosphate reductase beta chain: nrdF, B9T62_34395.
Step 4: dGDP <=> dGTP. ATP + dGDP <=> ADP + dGTP (R01857, EC 2.7.4.6). Catalysed by nucleoside-diphosphate kinase: B9T62_20200.
Step 5: New starting compound: CDP => dCDP. dCDP + Thioredoxin disulfide + H2O <=> Thioredoxin + CDP (R02024, EC 1.17.4.1). Catalysed by ribonucleoside-diphosphate reductase alpha chain: B9T62_07930, B9T62_18395, B9T62_34400; ribonucleoside-diphosphate reductase beta chain: nrdF, B9T62_34395.
Step 6: dCDP <=> dCTP. ATP + dCDP <=> ADP + dCTP (R02326, EC 2.7.4.6). Catalysed by nucleoside-diphosphate kinase: B9T62_20200.
Step 7: New starting compound: UDP <=> dUDP. dUDP + Thioredoxin disulfide + H2O <=> Thioredoxin + UDP (R02018, EC 1.17.4.1). Catalysed by ribonucleoside-diphosphate reductase alpha chain: B9T62_07930, B9T62_18395, B9T62_34400; ribonucleoside-diphosphate reductase beta chain: nrdF, B9T62_34395.
Step 8: dUDP <=> dUTP. ATP + dUDP <=> ADP + dUTP (R02331, EC 2.7.4.6). Catalysed by nucleoside-diphosphate kinase: B9T62_20200.

## Pyrimidine deoxyribonucleotide biosynthesis, UDP => dTTP (module M00938, complete in this genome)
Step 1: UDP <=> dUDP. Reaction R02018 (B9T62_07930, B9T62_18395, B9T62_34400, nrdF, B9T62_34395), as in step 7 of module M00053.
Step 2: dUDP <=> dUTP. Reaction R02331 (B9T62_20200), as in step 8 of module M00053.
Step 3: dUTP => dUMP. dUTP + H2O <=> dUMP + Diphosphate (R02100, EC 3.6.1.23). Catalysed by dUTP diphosphatase: B9T62_16330.
Step 4: dUMP => dTMP. dUMP + 5,10-Methylenetetrahydrofolate <=> Dihydrofolate + dTMP (R02101, EC 2.1.1.45). Catalysed by thymidylate synthase: B9T62_14490. Alternatively: 5,10-Methylenetetrahydrofolate + dUMP + NADPH + H+ <=> Tetrahydrofolate + dTMP + NADP+ (R06613, EC 2.1.1.148). Catalysed by thymidylate synthase (FAD): thyX (B9T62_18380).
Step 5: dTMP => dTDP. ATP + dTMP <=> ADP + dTDP (R02094, EC 2.7.4.9). Catalysed by dTMP kinase: B9T62_32210.
Step 6: dTDP <=> dTTP. ATP + dTDP <=> ADP + dTTP (R02093, EC 2.7.4.6). Catalysed by nucleoside-diphosphate kinase: B9T62_20200.

## Guanine ribonucleotide biosynthesis, IMP => GDP,GTP (module M00050, complete in this genome)
Step 1: IMP => Xanthosine 5'-phosphate. IMP + NAD+ + H2O <=> Xanthosine 5'-phosphate + NADH + H+ (R01130, EC 1.1.1.205). Catalysed by IMP dehydrogenase: B9T62_25210, B9T62_32520.
Step 2: Xanthosine 5'-phosphate => GMP. ATP + Xanthosine 5'-phosphate + Ammonia <=> AMP + Diphosphate + GMP (R01230, EC 6.3.5.2). Catalysed by GMP synthase (glutamine-hydrolysing): B9T62_35445. Alternatively: ATP + Xanthosine 5'-phosphate + L-Glutamine + H2O <=> AMP + Diphosphate + GMP + L-Glutamate (R01231, EC 6.3.5.2). Catalysed by GMP synthase (glutamine-hydrolysing): B9T62_35445.
Step 3: GMP <=> GDP. ATP + GMP <=> ADP + GDP (R00332, EC 2.7.4.8). Catalysed by guanylate kinase: B9T62_09760, B9T62_26540.
Step 4: GDP <=> GTP. ATP + GDP <=> ADP + GTP (R00330, EC 2.7.4.6). Catalysed by nucleoside-diphosphate kinase: B9T62_20200.

## Pyrimidine ribonucleotide biosynthesis, UMP => UDP/UTP,CDP/CTP (module M00052, complete in this genome)
Step 1: UMP <=> UDP. ATP + UMP <=> ADP + UDP (R00158, EC 2.7.4.22). Catalysed by uridylate kinase: B9T62_16430.
Step 2: UDP <=> UTP. ATP + UDP <=> ADP + UTP (R00156, EC 2.7.4.6). Catalysed by nucleoside-diphosphate kinase: B9T62_20200.
Step 3: UTP => CTP. ATP + UTP + Ammonia <=> ADP + Orthophosphate + CTP (R00571, EC 6.3.4.2). Catalysed by CTP synthase: B9T62_32675. Alternatively: ATP + UTP + L-Glutamine + H2O <=> ADP + Orthophosphate + CTP + L-Glutamate (R00573, EC 6.3.4.2). Catalysed by CTP synthase: B9T62_32675.
Step 4: CTP <=> CDP. ATP + CDP <=> ADP + CTP (R00570, EC 2.7.4.6). Catalysed by nucleoside-diphosphate kinase: B9T62_20200.

## Adenine ribonucleotide biosynthesis, IMP => ADP,ATP (module M00049, complete in this genome)
Step 1: IMP => N6-(1,2-Dicarboxyethyl)-AMP. GTP + IMP + L-Aspartate <=> GDP + Orthophosphate + N6-(1,2-Dicarboxyethyl)-AMP (R01135, EC 6.3.4.4). Catalysed by adenylosuccinate synthase: B9T62_31965.
Step 2: N6-(1,2-Dicarboxyethyl)-AMP => AMP. N6-(1,2-Dicarboxyethyl)-AMP <=> Fumarate + AMP (R01083, EC 4.3.2.2). Catalysed by adenylosuccinate lyase: B9T62_35545.
Step 3: AMP <=> ADP. ATP + AMP <=> 2 ADP (R00127, EC 2.7.4.3). Catalysed by adenylate kinase: B9T62_28545.
Step 4: ADP <=> ATP. ATP + NDP <=> ADP + Nucleoside triphosphate (R00331, EC 2.7.4.6). Catalysed by nucleoside-diphosphate kinase: B9T62_20200.

## Adenine ribonucleotide degradation, AMP => Urate (module M00958, partly present)
Step 1: AMP => IMP. Reaction R00181. No gene is listed for this step.
Step 2: IMP => Inosine. IMP + H2O <=> Inosine + Orthophosphate (R01126, EC 3.1.3.5). Catalysed by 5'-nucleotidase: B9T62_04565; 2',3'-cyclic-nucleotide 2'-phosphodiesterase / 3'-nucleotidase / 5'-nucleotidase: B9T62_33250.
Step 3: From the substrate of step 1: AMP => Adenosine. AMP + H2O <=> Adenosine + Orthophosphate (R00183, EC 3.1.3.5). Catalysed by 5'-nucleotidase: B9T62_04565; 2',3'-cyclic-nucleotide 2'-phosphodiesterase / 3'-nucleotidase / 5'-nucleotidase: B9T62_33250.
Step 4: Adenosine => Inosine. Adenosine + H2O <=> Inosine + Ammonia (R01560, EC 3.5.4.4). Catalysed by purine-nucleoside/S-methyl-5'-thioadenosine phosphorylase / adenosine deaminase: B9T62_23765.
Step 5: Inosine <=> Hypoxanthine. Inosine + Orthophosphate <=> Hypoxanthine + alpha-D-Ribose 1-phosphate (R01863, EC 2.4.2.1). Catalysed by purine-nucleoside phosphorylase: B9T62_21015; purine-nucleoside phosphorylase: deoD (B9T62_13465); purine-nucleoside/S-methyl-5'-thioadenosine phosphorylase / adenosine deaminase: B9T62_23765; purine/pyrimidine-nucleoside phosphorylase: B9T62_01315.
Step 6: Hypoxanthine => Xanthine. Reaction R01768 or R01769. No gene is listed for this step.
Step 7: Xanthine => Urate. Reaction R02103 or R02107. No gene is listed for this step.

## Guanine ribonucleotide degradation, GMP => Urate (module M00959, partly present)
Step 1: GMP => Guanosine. GMP + H2O <=> Guanosine + Orthophosphate (R01227, EC 3.1.3.5). Catalysed by 5'-nucleotidase: B9T62_04565; 2',3'-cyclic-nucleotide 2'-phosphodiesterase / 3'-nucleotidase / 5'-nucleotidase: B9T62_33250.
Step 2: Guanosine <=> Guanine. Guanosine + Orthophosphate <=> Guanine + alpha-D-Ribose 1-phosphate (R02147, EC 2.4.2.1). Catalysed by purine-nucleoside phosphorylase: B9T62_21015; purine-nucleoside phosphorylase: deoD; purine-nucleoside/S-methyl-5'-thioadenosine phosphorylase / adenosine deaminase: B9T62_23765; purine/pyrimidine-nucleoside phosphorylase: B9T62_01315.
Step 3: Guanine => Xanthine. Reaction R01676. No gene is listed for this step.
Step 4: Xanthine => Urate. Reaction R02103 or R02107. No gene is listed for this step.

## Further reactions
Adenine <=> AMP. AMP + Diphosphate <=> Adenine + 5-Phospho-alpha-D-ribose 1-diphosphate (R00190, EC 2.4.2.7). Catalysed by adenine phosphoribosyltransferase: B9T62_24670, B9T62_25205.
Adenine => Hypoxanthine. Adenine + H2O <=> Hypoxanthine + Ammonia (R01244, EC 3.5.4.2). Catalysed by adenine deaminase: B9T62_02040, B9T62_27010.
Hypoxanthine => IMP. IMP + Diphosphate <=> Hypoxanthine + 5-Phospho-alpha-D-ribose 1-diphosphate (R01132, EC 2.4.2.8). Catalysed by hypoxanthine phosphoribosyltransferase: hpt (B9T62_25215), hpt (B9T62_32410).
dGTP => Deoxyguanosine. dGTP + H2O <=> Deoxyguanosine + Triphosphate (R01856, EC 3.1.5.1). Catalysed by dGTPase: B9T62_01055, B9T62_38295.
Deoxyguanosine => dGMP. ATP + Deoxyguanosine <=> ADP + dGMP (R01967, EC 2.7.1.113). Catalysed by deoxyguanosine kinase: B9T62_06590.
dGMP => Deoxyguanosine. dGMP + H2O <=> Deoxyguanosine + Orthophosphate (R01968, EC 3.1.3.5). Catalysed by 5'-nucleotidase: B9T62_04565; 2',3'-cyclic-nucleotide 2'-phosphodiesterase / 3'-nucleotidase / 5'-nucleotidase: B9T62_33250.
Deoxyguanosine <=> Guanine. Deoxyguanosine + Orthophosphate <=> Guanine + 2-Deoxy-D-ribose 1-phosphate (R01969, EC 2.4.2.1). Catalysed by purine-nucleoside phosphorylase: B9T62_21015; purine-nucleoside phosphorylase: deoD.
Guanine => GMP. GMP + Diphosphate <=> Guanine + 5-Phospho-alpha-D-ribose 1-diphosphate (R01229, EC 2.4.2.22, 2.4.2.8). Catalysed by hypoxanthine phosphoribosyltransferase: hpt; xanthine phosphoribosyltransferase: B9T62_07665, B9T62_30420, B9T62_34895.
dGMP <=> dGDP. ATP + dGMP <=> ADP + dGDP (R02090, EC 2.7.4.8). Catalysed by guanylate kinase: B9T62_09760, B9T62_26540.
Uracil => UMP. UMP + Diphosphate <=> Uracil + 5-Phospho-alpha-D-ribose 1-diphosphate (R00966, EC 2.4.2.9). Catalysed by uracil phosphoribosyltransferase: B9T62_29565; pyrimidine operon attenuation protein / uracil phosphoribosyltransferase: B9T62_23700.
UMP => Uridine. UMP + H2O <=> Uridine + Orthophosphate (R00963, EC 3.1.3.5, 3.1.3.-). Catalysed by 5'-nucleotidase: B9T62_04565; 2',3'-cyclic-nucleotide 2'-phosphodiesterase / 3'-nucleotidase / 5'-nucleotidase: B9T62_33250; pyrimidine 5'-nucleotidase: B9T62_01610.
Uridine => UMP. ATP + Uridine <=> ADP + UMP (R00964, EC 2.7.1.48). Catalysed by uridine kinase: B9T62_33350.
Uridine => UMP. GTP + Uridine <=> GDP + UMP (R00968, EC 2.7.1.48). Catalysed by uridine kinase: B9T62_33350.
Uridine <=> Uracil. Uridine + Orthophosphate <=> Uracil + alpha-D-Ribose 1-phosphate (R01876, EC 2.4.2.2). Catalysed by pyrimidine-nucleoside phosphorylase: deoA (B9T62_21005); purine/pyrimidine-nucleoside phosphorylase: B9T62_01315.
CMP => Cytidine. CMP + H2O <=> Cytidine + Orthophosphate (R00511, EC 3.1.3.5, 3.1.3.-). Catalysed by 5'-nucleotidase: B9T62_04565; 2',3'-cyclic-nucleotide 2'-phosphodiesterase / 3'-nucleotidase / 5'-nucleotidase: B9T62_33250; pyrimidine 5'-nucleotidase: B9T62_01610.
Cytidine => CMP. ATP + Cytidine <=> ADP + CMP (R00513, EC 2.7.1.48). Catalysed by uridine kinase: B9T62_33350.
CMP <=> CDP. ATP + CMP <=> ADP + CDP (R00512, EC 2.7.4.25). Catalysed by CMP/dCMP kinase: B9T62_20300.
Cytidine => CMP. GTP + Cytidine <=> GDP + CMP (R00517, EC 2.7.1.48). Catalysed by uridine kinase: B9T62_33350.
Cytidine => Uridine. Cytidine + H2O <=> Uridine + Ammonia (R01878, EC 3.5.4.5). Catalysed by cytidine deaminase: cdd (B9T62_24085).
Cytidine <=> Cytosine. Cytidine + Orthophosphate <=> Cytosine + alpha-D-Ribose 1-phosphate (R02296, EC 2.4.2.2). Catalysed by pyrimidine-nucleoside phosphorylase: deoA; purine/pyrimidine-nucleoside phosphorylase: B9T62_01315.
dCMP => dUMP. dCMP + H2O <=> dUMP + Ammonia (R01663, EC 3.5.4.12). Catalysed by dCMP deaminase: B9T62_24400.
dUMP => dUDP. ATP + dUMP <=> ADP + dUDP (R02098, EC 2.7.4.9). Catalysed by dTMP kinase: B9T62_32210.
dUMP => Deoxyuridine. dUMP + H2O <=> Deoxyuridine + Orthophosphate (R02102, EC 3.1.3.5, 3.1.3.-). Catalysed by 5'-nucleotidase: B9T62_04565; 2',3'-cyclic-nucleotide 2'-phosphodiesterase / 3'-nucleotidase / 5'-nucleotidase: B9T62_33250; pyrimidine 5'-nucleotidase: B9T62_01610.
Deoxyuridine => dUMP. ATP + Deoxyuridine <=> ADP + dUMP (R02099, EC 2.7.1.21). Catalysed by thymidine kinase: B9T62_21120.
dCMP => Deoxycytidine. dCMP + H2O <=> Deoxycytidine + Orthophosphate (R01664, EC 3.1.3.5, 3.1.3.-). Catalysed by 5'-nucleotidase: B9T62_04565; 2',3'-cyclic-nucleotide 2'-phosphodiesterase / 3'-nucleotidase / 5'-nucleotidase: B9T62_33250; pyrimidine 5'-nucleotidase: B9T62_01610.
Deoxycytidine => dCMP. ATP + Deoxycytidine <=> ADP + dCMP (R01666, EC 2.7.1.74). Catalysed by deoxyadenosine/deoxycytidine kinase: B9T62_06595.
dCMP <=> dCDP. ATP + dCMP <=> ADP + dCDP (R01665, EC 2.7.4.25). Catalysed by CMP/dCMP kinase: B9T62_20300.
Deoxycytidine => Deoxyuridine. Deoxycytidine + H2O <=> Deoxyuridine + Ammonia (R02485, EC 3.5.4.5). Catalysed by cytidine deaminase: cdd.
dTMP => Thymidine. dTMP + H2O <=> Thymidine + Orthophosphate (R01569, EC 3.1.3.5, 3.1.3.-). Catalysed by 5'-nucleotidase: B9T62_04565; 2',3'-cyclic-nucleotide 2'-phosphodiesterase / 3'-nucleotidase / 5'-nucleotidase: B9T62_33250; pyrimidine 5'-nucleotidase: B9T62_01610.
Thymidine => dTMP. ATP + Thymidine <=> ADP + dTMP (R01567, EC 2.7.1.21). Catalysed by thymidine kinase: B9T62_21120.
Thymidine <=> Thymine. Thymidine + Orthophosphate <=> Thymine + 2-Deoxy-D-ribose 1-phosphate (R01570, EC 2.4.2.2). Catalysed by pyrimidine-nucleoside phosphorylase: deoA; purine/pyrimidine-nucleoside phosphorylase: B9T62_01315.
dTTP => dTMP. dTTP + H2O <=> dTMP + Diphosphate (R11323, EC 3.6.1.-). Catalysed by nucleoside triphosphate pyrophosphatase: B9T62_25105.
Adenosine <=> Adenine. Adenosine + Orthophosphate <=> Adenine + alpha-D-Ribose 1-phosphate (R01561, EC 2.4.2.1). Catalysed by purine-nucleoside phosphorylase: B9T62_21015; purine-nucleoside phosphorylase: deoD; purine-nucleoside/S-methyl-5'-thioadenosine phosphorylase / adenosine deaminase: B9T62_23765; purine/pyrimidine-nucleoside phosphorylase: B9T62_01315.
Xanthine => Xanthosine 5'-phosphate. Xanthosine 5'-phosphate + Diphosphate <=> Xanthine + 5-Phospho-alpha-D-ribose 1-diphosphate (R02142, EC 2.4.2.22, 2.4.2.8). Catalysed by hypoxanthine phosphoribosyltransferase: hpt; xanthine phosphoribosyltransferase: B9T62_07665, B9T62_30420, B9T62_34895.
Xanthosine 5'-phosphate => Xanthosine. Xanthosine 5'-phosphate + H2O <=> Xanthosine + Orthophosphate (R02719, EC 3.1.3.5). Catalysed by 5'-nucleotidase: B9T62_04565; 2',3'-cyclic-nucleotide 2'-phosphodiesterase / 3'-nucleotidase / 5'-nucleotidase: B9T62_33250.
Xanthosine <=> Xanthine. Xanthosine + Orthophosphate <=> Xanthine + alpha-D-Ribose 1-phosphate (R02297, EC 2.4.2.1). Catalysed by purine-nucleoside phosphorylase: B9T62_21015; purine-nucleoside phosphorylase: deoD; purine/pyrimidine-nucleoside phosphorylase: B9T62_01315.
ATP => dATP. ATP + Formate <=> dATP + CO2 + H2O (R11634, EC 1.1.98.6). Catalysed by ribonucleoside-triphosphate reductase (formate): nrdD (B9T62_18410), nrdD (B9T62_34410).
GTP => dGTP. GTP + Formate <=> dGTP + CO2 + H2O (R11633, EC 1.1.98.6). Catalysed by ribonucleoside-triphosphate reductase (formate): nrdD.
UTP => UMP. UTP + H2O <=> UMP + Diphosphate (R00662, EC 3.6.1.-). Catalysed by nucleoside triphosphate pyrophosphatase: B9T62_25105.
UTP => dUTP. UTP + Formate <=> dUTP + CO2 + H2O (R11635, EC 1.1.98.6). Catalysed by ribonucleoside-triphosphate reductase (formate): nrdD.
CTP => CMP. CTP + H2O <=> CMP + Diphosphate (R00515, EC 3.6.1.-). Catalysed by nucleoside triphosphate pyrophosphatase: B9T62_25105.
CTP => dCTP. CTP + Formate <=> dCTP + CO2 + H2O (R11636, EC 1.1.98.6). Catalysed by ribonucleoside-triphosphate reductase (formate): nrdD.
XTP => Xanthosine 5'-phosphate. XTP + H2O <=> Xanthosine 5'-phosphate + Diphosphate (R02720, EC 3.6.1.66). Catalysed by XTP/dITP diphosphohydrolase: B9T62_25525.
dIDP <=> dITP. ATP + dIDP <=> ADP + dITP (R03530, EC 2.7.4.6). Catalysed by nucleoside-diphosphate kinase: B9T62_20200.
dITP => 2'-Deoxyinosine 5'-phosphate. dITP + H2O <=> 2'-Deoxyinosine 5'-phosphate + Diphosphate (R03531, EC 3.6.1.66). Catalysed by XTP/dITP diphosphohydrolase: B9T62_25525.
2'-Deoxyinosine 5'-phosphate => Deoxyinosine. 2'-Deoxyinosine 5'-phosphate + H2O <=> Deoxyinosine + Orthophosphate (R12958, EC 3.1.3.5). Catalysed by 5'-nucleotidase: B9T62_04565; 2',3'-cyclic-nucleotide 2'-phosphodiesterase / 3'-nucleotidase / 5'-nucleotidase: B9T62_33250.
Deoxyinosine <=> Hypoxanthine. Deoxyinosine + Orthophosphate <=> Hypoxanthine + 2-Deoxy-D-ribose 1-phosphate (R02748, EC 2.4.2.1). Catalysed by purine-nucleoside phosphorylase: B9T62_21015; purine-nucleoside phosphorylase: deoD.
IDP <=> ITP. ATP + IDP <=> ADP + ITP (R00722, EC 2.7.4.6). Catalysed by nucleoside-diphosphate kinase: B9T62_20200.
dAMP <=> dADP. ATP + dAMP <=> ADP + dADP (R01547, EC 2.7.4.3). Catalysed by adenylate kinase: B9T62_28545.
dAMP => Deoxyadenosine. dAMP + H2O <=> Deoxyadenosine + Orthophosphate (R02088, EC 3.1.3.5). Catalysed by 5'-nucleotidase: B9T62_04565; 2',3'-cyclic-nucleotide 2'-phosphodiesterase / 3'-nucleotidase / 5'-nucleotidase: B9T62_33250.
Deoxyadenosine => dAMP. ATP + Deoxyadenosine <=> ADP + dAMP (R02089, EC 2.7.1.76). Catalysed by deoxyadenosine/deoxycytidine kinase: B9T62_06595.
Deoxyadenosine <=> Adenine. Deoxyadenosine + Orthophosphate <=> Adenine + 2-Deoxy-D-ribose 1-phosphate (R02557, EC 2.4.2.1). Catalysed by purine-nucleoside phosphorylase: B9T62_21015; purine-nucleoside phosphorylase: deoD.

## Modules complete in this genome
Adenine ribonucleotide biosynthesis, IMP => ADP,ATP (M00049)
Guanine ribonucleotide biosynthesis, IMP => GDP,GTP (M00050)
Pyrimidine ribonucleotide biosynthesis, UMP => UDP/UTP,CDP/CTP (M00052)
Deoxyribonucleotide biosynthesis, ADP/GDP/CDP/UDP => dATP/dGTP/dCTP/dUTP (M00053)
Pyrimidine deoxyribonucleotide biosynthesis, UDP => dTTP (M00938)
